Fatty acid elongation in Homo sapiens
Subsystem of HCT_116_Zielinski_2017_core (PhysiCelldFBA/dfba_sbml_models), a genome-scale metabolic model of Homo sapiens. It holds 4 reactions and 2 genes.
The model file names no subsystems; reactions are grouped by the subsystem or pathway that their identifiers have in BiGG, VMH, KEGG or MetaCyc, so a group may be only a fragment of its pathway.

1. palmitoyl-CoA desaturase (n-C16:0CoA -> n-C16:1CoA)
   H+ + NADH + O2 + Palmitoyl-CoA (n-C16:0CoA) -> 2 H2O + Hexadecenoyl-CoA (n-C16:1CoA) + NAD+  (cytosol)
   Genes: SCD

2. fatty-acyl-CoA synthase (n-C18:0CoA), EC 2.3.1.86
   3 H+ + Malonyl-CoA + 2 NADPH + Palmitoyl-CoA (n-C16:0CoA) -> CO2 + CoA + H2O + 2 NADP+ + Stearoyl-CoA (n-C18:0CoA)  (cytosol)
   Genes: FASN

3. stearoyl-CoA desaturase (n-C18:0CoA -> n-C18:1CoA)
   H+ + NADH + O2 + Stearoyl-CoA (n-C18:0CoA) -> 2 H2O + NAD+ + Octadecenoyl-CoA (n-C18:1CoA)  (cytosol)
   Genes: SCD

4. b-ketoacyl synthetase (palmitate, n-C16:0), EC 2.3.1.41, 2.3.1.85
   Acetyl-CoA + 20 H+ + 7 Malonyl-CoA + 14 NADPH -> 7 CO2 + 8 CoA + 6 H2O + Hexadecanoate (n-C16:0) + 14 NADP+  (cytosol)
   Genes: FASN

Genes: SCD, FASN